De Novo Triacylglycerol Biosynthesis TG(22:0/a-15:0/20:0) (SMP0036372, PW037274)

Organism: Homo sapiens
Category: Metabolic

Summary
A triglyceride (TG, triacylglycerol, TAG, or triacylglyceride) is an ester derived from glycerol and three fatty acids. Triglycerides are the main constituents of body fat in humans and other animals, as well as vegetable fat. They are also present in the blood to enable the bidirectional transference of adipose fat and blood glucose from the liver, and are a major component of human skin oils. (Wikipedia) De novo biosynthesis of triglycerides is also known as the phosphatidic acid pathway, and it is mainly associated with the liver and adipose tissue. All membrane-localized enzymes are coloured dark green in the image. First, dihydroxyacetone phosphate (or glycerone phosphate) from glycolysis is used by the cytosolic enzyme glycerol-3-phosphate dehydrogenase [NAD(+)] to synthesize sn-glycerol 3-phosphate. Second, the mitochondrial outer membrane enzyme glycerol-3-phosphate acyltransferase esterifies an acyl-group to the sn-1 position of sn-glycerol 3-phosphate to form 1-acyl-sn-glycerol 3-phosphate (lysophosphatidic acid or LPA). The next three steps are localized to the endoplasmic reticulum membrane. The enzyme 1-acyl-sn-glycerol-3-phosphate acyltransferase converts LPA into phosphatidic acid (1,2-diacyl-sn-glycerol 3-phosphate) by esterifying an acyl-group to the sn-2 position of the glycerol backbone. Next, magnesium-dependent phosphatidate phosphatase catalyzes the conversion of phosphatidic acid into diacylglycerol. Last, the enzyme diacylglycerol O-acyltransferase synthesizes triacylglycerol from diacylglycerol and a fatty acyl-CoA.

Reactions
1. NADH + Dihydroxyacetone phosphate + Hydrogen Ion => NAD + Glycerol 3-phosphate; enzyme: Glycerol-3-phosphate dehydrogenase [NAD(+)], cytoplasmic (GPD1)
2. Docosanoyl-CoA + Glycerol 3-phosphate => Coenzyme A + LPA(22:0/0:0); enzyme: Glycerol-3-phosphate acyltransferase 1, mitochondrial (GPAM)
3. Anteisopentadecanoyl-CoA + LPA(22:0/0:0) => Coenzyme A + PA(22:0/a-15:0); enzyme: 1-acyl-sn-glycerol-3-phosphate acyltransferase alpha (AGPAT1)
4. Water + PA(22:0/a-15:0) => DG(22:0/a-15:0/0:0) + Phosphate; enzyme: Phosphatidate phosphatase LPIN1 (LPIN1)
5. Eicosanoyl-CoA + DG(22:0/a-15:0/0:0) => Coenzyme A + TG(22:0/a-15:0/20:0); enzyme: Diacylglycerol O-acyltransferase 1 (DGAT1)

Linked pathways
Glycolysis via Dihydroxyacetone phosphate

Proteins
Glycerol-3-phosphate acyltransferase 1, mitochondrial (GPAM, Q9HCL2); Glycerol-3-phosphate dehydrogenase [NAD(+)], cytoplasmic (GPD1, P21695); 1-acyl-sn-glycerol-3-phosphate acyltransferase alpha (AGPAT1, Q99943); Diacylglycerol O-acyltransferase 1 (DGAT1, O75907); Phosphatidate phosphatase LPIN1 (LPIN1, Q14693)

Metabolites
Anteisopentadecanoyl-CoA; Coenzyme A; DG(22:0/a-15:0/0:0); Dihydroxyacetone phosphate; Docosanoyl-CoA; Eicosanoyl-CoA; Glycerol 3-phosphate; Hydrogen Ion; LPA(22:0/0:0); NAD; NADH; PA(22:0/a-15:0); Phosphate; TG(22:0/a-15:0/20:0); Water

References
PMID 18238778, PMID 21873652, PMID 16214399, PMID 8944226, PMID 24549054, PMID 7772607, PMID 14702039, PMID 17974005